One subsystem of KBase model GCF_000284095.1, a genome-scale metabolic model of Selenomonas ruminantium subsp. lactilytica TAM6421: 10 reactions and 9 genes.
The model file names no subsystems; reactions are grouped by the subsystem or pathway that their identifiers have in BiGG, VMH, KEGG or MetaCyc, so a group may be only a fragment of its pathway.

- NAD + Glycerate ⇌ NADH + H+ + Tartronate semialdehyde in the cytosol. (R)-Glycerate:NAD+ oxidoreductase (EC 1.1.1.60), encoded by SELR_RS12775. KEGG R01745.
- NADP + Glycerate ⇌ NADPH + H+ + Tartronate semialdehyde in the cytosol. (R)-Glycerate:NADP+ oxidoreductase (EC 1.1.1.60), encoded by SELR_RS12775. KEGG R01747.
- Tartrate → H2O + Oxaloacetate in the cytosol. (R,R)-tartrate hydro-lyase (oxaloacetate-forming) (EC 4.2.1.32), encoded by SELR_RS02690 or SELR_RS02685. KEGG R00339.
- NAD + Tartrate ⇌ NADH + H+ + Oxaloglycolate in the cytosol. tartrate dehydrogenase (EC 1.1.1.93), encoded by SELR_RS02060. KEGG R06180.
- NAD + meso-Tartrate ⇌ NADH + H+ + Oxaloglycolate in the cytosol. meso-Tartaric acid:NAD+ oxidoreductase (EC 1.1.1.93), encoded by SELR_RS02060. KEGG R02545.
- 4-Hydroxy-2-oxoglutarate ⇌ Pyruvate + Glyoxalate in the cytosol. 4-hydroxy-2-oxoglutarate glyoxylate-lyase (pyruvate-forming) (EC 4.1.3.16, 4.1.3.42), encoded by SELR_RS00785. KEGG R00470.
- NAD + Formate → NADH + CO2 in the cytosol. Formate:NAD+ oxidoreductase (EC 1.17.1.9, 1.2.1.2), encoded by SELR_RS04105 or SELR_RS08575. KEGG R00519.
- H2O + 2-Phosphoglycolate → Phosphate + Glycolate in the cytosol. 2-Phosphoglycolate phosphohydrolase (EC 3.1.3.18), encoded by SELR_RS10395. KEGG R01334.
- O2 + Glycolate → H2O2 + Glyoxalate in the cytosol. Glycolate:oxygen 2-oxidoreductase (EC 1.1.3.15), encoded by SELR_RS08615. KEGG R00475.
- H2O + NAD + Glycolaldehyde → NADH + 2 H+ + Glycolate in the cytosol. glycolaldehyde:NAD+ oxidoreductase (EC 1.2.1.21), no gene assigned. KEGG R01333.

Genes: SELR_RS12775, SELR_RS02690, SELR_RS02685, SELR_RS02060, SELR_RS08615, SELR_RS00785, SELR_RS04105, SELR_RS08575, SELR_RS10395

Subsystem: Glyoxylate and dicarboxylate metabolism